Galactose metabolism in Streptococcus pneumoniae (strain P1031)
Subsystem of Path2Models BMID000000140475, a genome-scale metabolic model of Streptococcus pneumoniae (strain P1031). It holds 33 reactions and 43 genes.
The model assigns no subsystems; reactions are grouped by the KEGG pathway of their KEGG reaction, so a group may be only a fragment of its pathway. Arrows are two-way because the pipeline did not curate directions.

- alpha-D-glucose 6-phosphate(2-) <-> alpha-D-glucose 1-phosphate(2-) in the intracellular. alpha-D-Glucose 1-phosphate 1,6-phosphomutase (EC 5.4.2.10, 5.4.2.2, 5.4.2.5, 5.4.2.6, 5.4.2.8), encoded by SPP_1518 or MetaCyc_GHE7_1486_MONOMER.
- H(+) + diphosphate(3-) + UDP-D-glucose(2-) <-> H(+) + UTP (3-) + alpha-D-glucose 1-phosphate(2-) in the intracellular. UTP:alpha-D-glucose-1-phosphate uridylyltransferase (EC 2.7.7.9), encoded by SPP_2147 or MetaCyc_GHE7_2104_MONOMER.
- alpha-D-galactose 1-phosphate(2-) + UDP-D-glucose(2-) <-> alpha-D-glucose 1-phosphate(2-) + UDP-alpha-D-galactose in the intracellular. UDP-glucose:alpha-D-galactose-1-phosphate uridylyltransferase (EC 2.7.7.12), encoded by SPP_1852 or MetaCyc_GHE7_1815_MONOMER.
- UDP-D-glucose(2-) <-> UDP-alpha-D-galactose in the intracellular. UDP-glucose 4-epimerase (EC 5.1.3.2), encoded by SPP_1067 or SPP_1628 or MetaCyc_GHE7_1046_MONOMER or MetaCyc_GHE7_1595_MONOMER.
- H(+) + diphosphate(3-) + UDP-alpha-D-galactose <-> H(+) + UTP (3-) + alpha-D-galactose 1-phosphate(2-) in the intracellular. UTP:alpha-D-galactose-1-phosphate uridylyltransferase (EC 2.7.7.10), encoded by SPP_1852 or MetaCyc_GHE7_1815_MONOMER.
- H(+) + alpha-D-galactose 1-phosphate(2-) + ADP <-> ATP + D-galactopyranose in the intracellular. ATP:D-galactose 1-phosphotransferase (EC 2.7.1.6), encoded by SPP_1853.
- raffinose + D-galactopyranose <-> stachyose + H2O in the intracellular. R03634 (EC 3.2.1.22), encoded by SPP_1904.
- stachyose + H2O <-> beta-D-fructofuranose + manninotriose in the intracellular. Stachyose fructohydrolase (EC 3.2.1.26), encoded by SPP_1740 or SPP_1793.
- melibiose + D-galactopyranose <-> manninotriose + H2O in the intracellular. R05549 (EC 3.2.1.22), encoded by SPP_1904.
- H2O + raffinose <-> melibiose + beta-D-fructofuranose in the intracellular. Raffinose fructohydrolase (EC 3.2.1.26), encoded by SPP_1740 or SPP_1793.
- melibiose + H2O <-> D-glucopyranose + D-galactopyranose in the intracellular. melibiose galactohydrolase (EC 3.2.1.20, 3.2.1.22), encoded by SPP_1904.
- H2O + raffinose <-> sucrose + D-galactopyranose in the intracellular. Raffinose galactohydrolase (EC 3.2.1.22), encoded by SPP_1904.
- H2O + 3-beta-D-galactosyl-sn-glycerol <-> alditol + D-galactopyranose in the intracellular. Galactosylglycerol galactohydrolase (EC 3.2.1.22), encoded by SPP_1904.
- H2O + Epimelibiose <-> D-mannopyranose + D-galactopyranose in the intracellular. Epimelibiose galactohydrolase (EC 3.2.1.22), encoded by SPP_1904.
- H2O + 1-O-β-D-glucopyranosyl-D-mannitol <-> D-glucitol + D-galactopyranose in the intracellular. Melibiitol galactohydrolase (EC 3.2.1.22), encoded by SPP_1904.
- H2O + alpha-D-galactosyl-(1->3)-1D-myo-inositol <-> myo-inositol + D-galactopyranose in the intracellular. 3-O-alpha-D-Galactosyl-1D-myo-inositol galactohydrolase (EC 3.2.1.22), encoded by SPP_1904.
- H2O + lactose <-> D-galactopyranose + alpha-D-glucose in the intracellular. Lactose galactohydrolase (EC 3.2.1.108, 3.2.1.23), encoded by SPP_0665.
- H(+) + alpha-D-glucose 6-phosphate(2-) + ADP <-> ATP + alpha-D-glucose in the intracellular. ATP:alpha-D-glucose 6-phosphotransferase (EC 2.7.1.1, 2.7.1.2), encoded by SPP_0689.
- H2O + alpha-D-glucose 6-phosphate(2-) <-> phosphate + alpha-D-glucose in the intracellular. alpha-D-Glucose 6-phosphate phosphohydrolase (EC 3.1.3.9), encoded by SPP_0689.
- H2O + galactan <-> galactan + D-galactopyranose in the intracellular. Galactan galactohydrolase (EC 3.2.1.23), encoded by SPP_0124 or SPP_0665.
- 2 H(+) + D-tagatose 1,6-bisphosphate + UDP <-> UTP (3-) + D-tagatofuranose 6-phosphate(2-) in the intracellular. UTP:D-Tagatose 6-phosphate 1-phosphotransferase (EC 2.7.1.11), encoded by SPP_0904 or SPP_1232.
- H(+) + D-tagatose 1,6-bisphosphate + ADP <-> ATP + D-tagatofuranose 6-phosphate(2-) in the intracellular. ATP:D-tagatose-6-phosphate 1-phosphotransferase (EC 2.7.1.11, 2.7.1.144, 2.7.1.145, 2.7.1.56), encoded by SPP_1232 or SPP_0904 or MetaCyc_GHE7_1209_MONOMER.
- 2 H(+) + D-tagatose 1,6-bisphosphate + CDP <-> CTP(3-) + D-tagatofuranose 6-phosphate(2-) in the intracellular. CTP:D-Tagatose 6-phosphate 1-phosphotransferase (EC 2.7.1.11), encoded by SPP_0904 or SPP_1232.
- 2 H(+) + D-tagatose 1,6-bisphosphate + IDP <-> ITP(3-) + D-tagatofuranose 6-phosphate(2-) in the intracellular. ITP:D-Tagatose 6-phosphate 1-phosphotransferase (EC 2.7.1.11), encoded by SPP_0904 or SPP_1232.
- D-tagatofuranose 6-phosphate(2-) <-> D-galactose 6-phosphate in the intracellular. D-Galactose 6-phosphate ketol-isomerase (EC 5.3.1.26), encoded by SPP_1234 or MetaCyc_GHE7_1210_MONOMER or MetaCyc_GHE7_1211_MONOMER.
- H2O + lactose 6-phosphate <-> beta-D-glucose + D-galactose 6-phosphate in the intracellular. Lactose 6-phosphate 6-phosphogalactohydrolase (EC 3.2.1.85), encoded by SPP_0502 or SPP_1227 or MetaCyc_GHE7_495_MONOMER or MetaCyc_GHE7_1204_MONOMER.
- UDP-alpha-D-galactose <-> UDP-alpha-D-galactofuranose in the intracellular. UDP-D-galactopyranose furanomutase (EC 5.4.99.9), no gene assigned.
- 2 H(+) + galactitol 1-phosphate + Protein histidine <-> galactitol + Protein N(pi)-phospho-L-histidine in the intracellular. Protein-N(pai)-phosphohistidine:sugar N(pai)-phosphotransferase (EC 2.7.1.69), encoded by SPP_0661 or SPP_0662 or SPP_0663 or SPP_1238 or SPP_1239.
- 2 H(+) + lactose 6-phosphate + Protein histidine <-> lactose + Protein N(pi)-phospho-L-histidine in the intracellular. Protein-N(pai)-phosphohistidine:sugar N(pai)-phosphotransferase (EC 2.7.1.69), encoded by SPP_0501 or SPP_0503 or SPP_1228 or SPP_1229.
- 2 H(+) + Protein histidine + N-acetyl-D-galactosamine 6-phosphate <-> N-acetyl-D-galactosamine + Protein N(pi)-phospho-L-histidine in the intracellular. Protein-N(pai)-phosphohistidine:N-Acetyl-D-galactosamine N(pai)-phosphotransferase (EC 2.7.1.69), encoded by SPP_0356 or SPP_0358 or SPP_0359 or SPP_0360.
- 2 H(+) + D-galactosamine 6-phosphate + Protein histidine <-> Protein N(pi)-phospho-L-histidine + D-Chondrosamine in the intracellular. Protein-N(pai)-phosphohistidine:D-Galactosamine N(pai)-phosphotransferase (EC 2.7.1.69), encoded by SPP_0356.
- D-tagatose 1,6-bisphosphate <-> D-glyceraldehyde 3-phosphate + glycerone phosphate in the intracellular. D-tagatose 1,6-bisphosphate D-glyceraldehyde-3-phosphate-lyase (glycerone-phosphate-forming) (EC 4.1.2.40), encoded by SPP_1231 or MetaCyc_GHE7_1208_MONOMER.
- H2O + N-acetyl-D-galactosamine 6-phosphate <-> acetate + D-galactosamine 6-phosphate in the intracellular. N-acetyl-D-galactosamine 6-phosphate amidohydrolase (EC 3.5.1.25), encoded by MetaCyc_GHE7_2051_MONOMER.

Genes: SPP_1518, MetaCyc_GHE7_1486_MONOMER, SPP_0689, SPP_2147, MetaCyc_GHE7_2104_MONOMER, SPP_0661, SPP_0662, SPP_0663, SPP_1238, SPP_1239, SPP_1904, SPP_1232, SPP_0904, MetaCyc_GHE7_1209_MONOMER, SPP_1231, MetaCyc_GHE7_1208_MONOMER, SPP_0502, SPP_1227, MetaCyc_GHE7_495_MONOMER, MetaCyc_GHE7_1204_MONOMER, SPP_1740, SPP_1793, SPP_0501, SPP_0503, SPP_1228, SPP_1229, SPP_0665, SPP_1067, SPP_1628, MetaCyc_GHE7_1046_MONOMER, MetaCyc_GHE7_1595_MONOMER, SPP_1852, MetaCyc_GHE7_1815_MONOMER, SPP_1853, SPP_0124, SPP_1234, MetaCyc_GHE7_1210_MONOMER, MetaCyc_GHE7_1211_MONOMER, SPP_0356, SPP_0358, SPP_0359, SPP_0360, MetaCyc_GHE7_2051_MONOMER